Pathway: Cationic antimicrobial peptide (CAMP) resistance - Pseudomonas sp. HS6
KEGG pathway pshs01503
Organism: Pseudomonas sp. HS6 (Prokaryotes > Bacteria > other Gammaproteobacteria > Pseudomonas)
Genes are placed on KEGG's reference pathway by orthology. The organism may not use every step.
Class: Human Diseases > Drug resistance: antimicrobial

## Interactions and regulation (reference wiring, genes placed by orthology)
Key: -> activation, -| inhibition, => induced expression, =| repressed expression, --- binding, -+- dissociation, ..> indirect effect, -/- lost interaction, ... state change.
C18G peptide -> JJN09_16715 [phoQ]
JJN09_16715 [phoQ] -> JJN09_16710 [phoP]
JJN09_16710 [phoP] => arnB; arnC; arnA; JJN09_05180 [arnD]; arnT; JJN09_05170 [arnE]; arnF
Polymyxin B (INN)/Colistin (INN) -> JJN09_08130 [parS]
JJN09_08130 [parS] -> JJN09_08135 [parR]
JJN09_08135 [parR] => arnB; arnC; arnA; JJN09_05180 [arnD]; arnT; JJN09_05170 [arnE]; arnF
JJN09_05870 [prtC]/JJN09_07985 [prtC] -| LL-37
JJN09_29100 [cpxR] => JJN09_15865 [amiABC]/JJN09_19890 [amiABC]; JJN09_17890 [ldtA_B_C_E]; JJN09_00535 [degP]; JJN09_26200 [dsbA]; JJN09_00190 [PPIA]
emhA/JJN09_04960 [acrA]/JJN09_13745 [acrA] --- emhB/JJN09_04955 [acrB]/JJN09_13740 [acrB]
the complex of emhA/JJN09_04960 [acrA]/JJN09_13745 [acrA] + emhB/JJN09_04955 [acrB]/JJN09_13740 [acrB] --- JJN09_16025 [tolC]
lpxA -> KDO2-lipid A

## Genes
JJN09_16715: histidine kinase [K07637; EC 2.7.13.3]
JJN09_16710: response regulator transcription factor [K07660]
JJN09_08130: HAMP domain-containing protein [K18072; EC 2.7.13.3]
JJN09_08135: response regulator [K18073]
arnB (JJN09_05195): UDP-4-amino-4-deoxy-L-arabinose aminotransferase [K07806; EC 2.6.1.87]
arnC (JJN09_05190): undecaprenyl-phosphate 4-deoxy-4-formamido-L-arabinose transferase [K10012; EC 2.4.2.53]
arnA (JJN09_05185): bifunctional UDP-4-amino-4-deoxy-L-arabinose formyltransferase/UDP-glucuronic acid oxidase ArnA [K10011; EC 2.1.2.13, 1.1.1.305]
JJN09_05180: 4-deoxy-4-formamido-L-arabinose-phosphoundecaprenol deformylase [K13014; EC 3.5.1.-]
arnT (JJN09_05175): lipid IV(A) 4-amino-4-deoxy-L-arabinosyltransferase [K07264; EC 2.4.2.43]
arnT (JJN09_05225): lipid IV(A) 4-amino-4-deoxy-L-arabinosyltransferase [K07264; EC 2.4.2.43]
JJN09_05170: EamA family transporter [K12962]
arnF (JJN09_05165): 4-amino-4-deoxy-L-arabinose-phosphoundecaprenol flippase subunit ArnF [K12963]
JJN09_00400: phosphoethanolamine--lipid
JJN09_05870: M10 family metallopeptidase [K01406; EC 3.4.24.40]
JJN09_07985: M10 family metallopeptidase [K01406; EC 3.4.24.40]
JJN09_29100: response regulator transcription factor [K07662]
JJN09_15865: N-acetylmuramoyl-L-alanine amidase [K01448; EC 3.5.1.28]
JJN09_19890: N-acetylmuramoyl-L-alanine amidase [K01448; EC 3.5.1.28]
JJN09_17890: L,D-transpeptidase family protein [K19236]
JJN09_00535: DegQ family serine endoprotease [K04771; EC 3.4.21.107]
JJN09_26200: thiol:disulfide interchange protein DsbA/DsbL [K03673; EC 1.8.4.15]
JJN09_00190: peptidylprolyl isomerase [K03767; EC 5.2.1.8]
emhA (JJN09_00915): efflux RND transporter periplasmic adaptor subunit EmhA [K03585]
JJN09_04960: efflux RND transporter periplasmic adaptor subunit [K03585]
JJN09_13745: efflux RND transporter periplasmic adaptor subunit [K03585]
emhB (JJN09_00920): efflux RND transporter permease subunit EmhB [K18138]
JJN09_04955: multidrug efflux RND transporter permease subunit [K18138]
JJN09_13740: multidrug efflux RND transporter permease subunit [K18138]
JJN09_16025: TolC family outer membrane protein [K12340]
lpxA (JJN09_01795): acyl-ACP--UDP-N-acetylglucosamine O-acyltransferase [K00677; EC 2.3.1.129]
mprF (JJN09_01350): bifunctional lysylphosphatidylglycerol flippase/synthetase MprF [K14205; EC 2.3.2.3]
